One subsystem of Generated by homology with MetaCyc database (JunGeng/Microbiota-D3), a genome-scale metabolic model of Bacteroides xylanisolvens: 4 reactions and 4 genes.

reaction | equation | compartment | EC | gene rule | PMID
inosine monophosphate cyclohydrolase;IMP cyclohydrolase | IMP + H2O <=> 5-formamido-1-(5-phospho-D-ribosyl)-imidazole-4-carboxamide | system | 3.5.4.10 | purH [WP_004299940.1] or WP_074708834.1 | -
phosphoribosylaminoimidazolecarboxamide formyltransferase;AICAR transformylase;aminoimidazole carboxamide ribonucleotide formyltransferase | 5-amino-1-(5-phospho-D-ribosyl)imidazole-4-carboxamide + FORMYL-THF-GLU-N <=> 5-formamido-1-(5-phospho-D-ribosyl)-imidazole-4-carboxamide + H4PteGlun | system | 2.1.2.3 | purH [WP_004299940.1] or WP_074708834.1 | -
phosphoribosylaminoimidazole-succinocarboxamide synthase;phosphoribosylamidoimidazole-succinocarboxamide synthetase | ATP + L-aspartate + 5-amino-1-(5-phospho-D-ribosyl)imidazole-4-carboxylate => ADP + 5'-phosphoribosyl-4-(N-succinocarboxamide)-5-aminoimidazole + H+ + phosphate | system | 6.3.2.6 | INE92_RS25445 [WP_004315679.1] | -
adenylosuccinate lyase;SAICAR lyase;5'-phosphoribosyl-4-(N-succinocarboxamide)-5-aminoimidazole lyase | 5'-phosphoribosyl-4-(N-succinocarboxamide)-5-aminoimidazole <=> 5-amino-1-(5-phospho-D-ribosyl)imidazole-4-carboxamide + fumarate | system | 4.3.2.2 | WP_141408848.1 | -

Subsystem: inosine-5'-phosphate biosynthesis I